Nucleotide Metabolism in an organism or community that the file does not name
Subsystem of SRR9206118.asm1 (Gibbons-Lab/2021_microbiome_course_data), a genome-scale metabolic model of an organism or community that the file does not name. It holds 47 reactions and 19 genes.
The model file names no subsystems; reactions are grouped by the subsystem or pathway that their identifiers have in BiGG, VMH, KEGG or MetaCyc, so a group may be only a fragment of its pathway.

1. Adenylate kinase (Inorganic triphosphate) (ADK2), EC 2.7.4.3
   AMP + Inorganic triphosphate <-> ADP + Diphosphate  (cytosol)
   Genes: k141_37_14

2. Adenylate kinase (Inorganic triphosphate) (ADK2_1)
   AMP + Inorganic triphosphate <-> ADP + Diphosphate  (cytosol)
   Genes: k141_37_14

3. NCAIR synthetase and NCAIR mutase (AIRC4)
   5-amino-1-(5-phospho-D-ribosyl)imidazole + ATP + Bicarbonate -> 5-amino-1-(5-phospho-D-ribosyl)imidazole-4-carboxylate + ADP + H+ + Phosphate  (cytosol)
   Genes: k141_184_3

4. Aspartate carbamoyltransferase (ASPCT_2)
   L-Aspartate + Carbamoyl phosphate -> N-Carbamoyl-L-aspartate + H+ + Phosphate  (cytosol)
   Genes: k141_88_20

5. ATP pyridoxal 5'-phosphotransferase (ATPX5P)
   ATP + Pyridoxamine -> ADP + Pyridoxamine 5'-phosphate + H+  (cytosol)
   Genes: k141_127_32

6. DTTP cytidine 5'-phosphotransferase (CDDTPP)
   Cytidine + DTTP <-> CMP + DTDP + H+  (cytosol)
   Genes: k141_39_80

7. CMP deaminase (CMPDAi), EC 3.5.4.12
   CMP + H2O + H+ -> Ammonium + UMP  (cytosol)
   Genes: k141_12_21 or k141_19_14

8. CTP synthase  NH3 (CTPS1), EC 6.3.4.2
   ATP + Ammonium + UTP -> ADP + CTP + 2 H+ + Phosphate  (cytosol)
   Genes: k141_138_65

9. Cytidine kinase (ATP) (CYTDK1_1)
   ATP + Cytidine -> ADP + CMP + H+  (cytosol)
   Genes: k141_39_80

10. Cytidine kinase (GTP) (CYTDK2_1)
   Cytidine + GTP -> CMP + GDP + H+  (cytosol)
   Genes: k141_39_80

11. Cytidylate kinase (dCMP,dGTP) (CYTK11_1)
   Cytidine + DGTP <-> CMP + DGDP + H+  (cytosol)
   Genes: k141_39_80

12. DATP cytidine 5'-phosphotransferase (DACTPP)
   Cytidine + DATP -> CMP + DADP + H+  (cytosol)
   Genes: k141_39_80

13. DATP uridine 5'-phosphotransferase (DAUPP)
   DATP + Uridine -> DADP + UMP + H+  (cytosol)
   Genes: k141_39_80

14. DCTP cytidine 5'-phosphotransferase (DCPP)
   Cytidine + DCTP -> CMP + DCDP + H+  (cytosol)
   Genes: k141_39_80

15. DGTP uridine 5'-phosphotransferase (DGUPP)
   DGTP + Uridine -> DGDP + UMP + H+  (cytosol)
   Genes: k141_39_80

16. Dihydoorotic acid dehydrogenase NAD (DHORD6)
   (S)-Dihydroorotate + NAD+ -> H+ + NADH + Orotate  (cytosol)
   Genes: k141_64_35 or (k141_64_131 and k141_64_132)

17. Deoxyribokinase (DRBK_1)
   ATP + Deoxyribose -> 2-Deoxy-D-ribose 5-phosphate + ADP + H+  (cytosol)
   Genes: k141_164_1

18. DTTP uridine 5'-phosphotransferase (DTUPP)
   DTTP + Uridine -> DTDP + UMP + H+  (cytosol)
   Genes: k141_39_80

19. DUTP cytidine 5'-phosphotransferase (DUCYTP)
   Cytidine + DUTP -> CMP + DUDP + H+  (cytosol)
   Genes: k141_39_80

20. DUTP uridine 5'-phosphotransferase (DUUPP)
   DUTP + Uridine -> DUDP + UMP + H+  (cytosol)
   Genes: k141_39_80

21. Glutamyl-tRNA synthetase (GLUTRS_3)
   ATP + L-Glutamate + TRNA (Glu) -> AMP + L-Glutamyl-tRNA(Glu) + Diphosphate  (cytosol)
   Genes: k141_68_5

22. 5-Methylcytosine aminohydrolase (MCSNAH), EC 3.5.4.1
   5-Methylcytosine + H2O + H+ -> Ammonium + Thymine  (cytosol)
   Genes: k141_111_36

23. Nucleoside triphosphate pyrophosphorylase (ditp) (NTPP10_1)
   DITP(4-) + H2O -> DIMP C10H12N4O7P + Diphosphate + H+  (cytosol)
   Genes: k141_25_13

24. Nucleoside triphosphate pyrophosphorylase (xtp) (NTPP11_1)
   H2O + XTP -> Diphosphate + Xanthosine 5'-phosphate + H+  (cytosol)
   Genes: k141_25_13

25. Nucleoside triphosphate pyrophosphorylase (dgtp) (NTPP1_1)
   DGTP + H2O -> DGMP + Diphosphate + H+  (cytosol)
   Genes: k141_25_13

26. Nucleoside triphosphate pyrophosphorylase (gtp) (NTPP2_1)
   GTP + H2O -> GMP + Diphosphate + H+  (cytosol)
   Genes: k141_25_13

27. Nucleoside triphosphate pyrophosphorylase (utp) (NTPP8_1)
   H2O + UTP -> Diphosphate + UMP + H+  (cytosol)
   Genes: k141_25_13

28. Nucleoside triphosphate pyrophosphorylase (itp) (NTPP9_1)
   H2O + ITP -> IMP + Diphosphate + H+  (cytosol)
   Genes: k141_25_13

29. Purine-nucleoside phosphorylase (Adenosine) (PUNP1_1)
   Adenosine + Phosphate <-> Adenine + Alpha-D-Ribose 1-phosphate  (cytosol)
   Genes: k141_67_148

30. Purine-nucleoside phosphorylase (Deoxyadenosine) (PUNP2_1)
   Deoxyadenosine + Phosphate <-> 2-Deoxy-D-ribose 1-phosphate + Adenine  (cytosol)
   Genes: k141_67_148

31. Deoxyuridine phosphorylase (DURIPP_1)
   Deoxyuridine + Phosphate <-> 2-Deoxy-D-ribose 1-phosphate + Uracil  (cytosol)
   Genes: k141_67_148

32. Purine-nucleoside phosphorylase (Deoxyguanosine) (PUNP4_1)
   Deoxyguanosine + Phosphate <-> 2-Deoxy-D-ribose 1-phosphate + Guanine  (cytosol)
   Genes: k141_67_148

33. Purine-nucleoside phosphorylase (Deoxyinosine) (PUNP6_1)
   Deoxyinosine + Phosphate <-> 2-Deoxy-D-ribose 1-phosphate + Hypoxanthine  (cytosol)
   Genes: k141_67_148

34. Purine-nucleoside phosphorylase (Inosine) (PUNP5_1)
   Inosine + Phosphate <-> Hypoxanthine + Alpha-D-Ribose 1-phosphate  (cytosol)
   Genes: k141_67_148

35. Purine-nucleoside phosphorylase (Xanthosine) (PUNP7_1)
   Phosphate + Xanthosine <-> Alpha-D-Ribose 1-phosphate + Xanthine  (cytosol)
   Genes: k141_67_148

36. Pyrimidine-nucleoside phosphorylase (cytosine) (PYNP1_1)
   Cytidine + Phosphate <-> Cytosine + Alpha-D-Ribose 1-phosphate  (cytosol)

37. Purine-nucleoside phosphorylase (Guanosine) (PUNP3_1)
   Guanosine + Phosphate -> Guanine + Alpha-D-Ribose 1-phosphate  (cytosol)
   Genes: k141_67_148

38. Thymidine kinase (ATP:thymidine) (TMDK1_1)
   ATP + Thymidine -> ADP + DTMP + H+  (cytosol)
   Genes: k141_57_48

39. UTP cytidine 5'-phosphotransferase (UCPP)
   Cytidine + UTP -> CMP + UDP + H+  (cytosol)
   Genes: k141_39_80

40. DCTP uridine 5'-phosphotransferase (UDCTPP)
   DCTP + Uridine -> DCDP + UMP + H+  (cytosol)
   Genes: k141_39_80

41. UTP uridine 5'-phosphotransferase (UDUPP)
   Uridine + UTP -> UDP + UMP + H+  (cytosol)
   Genes: k141_39_80

42. Uridine kinase (ATP:Uridine) (URIK1_1)
   ATP + Uridine -> ADP + UMP + H+  (cytosol)
   Genes: k141_39_80

43. Uridine kinase (GTP:Uridine) (URIK2_1)
   GTP + Uridine -> GDP + UMP + H+  (cytosol)
   Genes: k141_39_80

44. Uridine kinase (ITP:Uridine) (URIK3_1)
   ITP + Uridine -> IDP + UMP + H+  (cytosol)
   Genes: k141_39_80

45. ITP cytidine 5'-phosphotransferase (UUPP)
   Cytidine + ITP -> CMP + IDP + H+  (cytosol)
   Genes: k141_95_45

46. Deoxyuridine kinase (ATP:Deoxyuridine) (DURIK1_1)
   ATP + Deoxyuridine -> ADP + DUMP + H+  (cytosol)
   Genes: k141_57_48

47. 5'-nucleotidase (dUMP) (NTD1_1)
   DUMP + H2O -> Deoxyuridine + Phosphate  (cytosol)
   Genes: k141_169_13 or k141_57_48